# Cardiolipin Biosynthesis CL(i-12:0/a-13:0/18:2(9Z,11Z)/i-12:0) (SMP0049452, PW050360)

Organism: Homo sapiens
Category: Metabolite Pathway / Disease

## Summary
Cardiolipin (CL) is an important component of the inner mitochondrial membrane where it constitutes about 20% of the total lipid composition. It is essential for the optimal function of numerous enzymes that are involved in mitochondrial energy metabolism. (Wikipedia) Cardiolipin biosynthesis occurs mainly in the mitochondria, but there also exists an alternative synthesis route for CDP-diacylglycerol that takes place in the endoplasmic reticulum. This second route may supplement this pathway. All membrane-localized enzymes are coloured dark green in the image. First, dihydroxyacetone phosphate (or glycerone phosphate) from glycolysis is used by the cytosolic enzyme glycerol-3-phosphate dehydrogenase [NAD(+)] to synthesize sn-glycerol 3-phosphate. Second, the mitochondrial outer membrane enzyme glycerol-3-phosphate acyltransferase esterifies an acyl-group to the sn-1 position of sn-glycerol 3-phosphate to form 1-acyl-sn-glycerol 3-phosphate (lysophosphatidic acid or LPA). Third, the enzyme 1-acyl-sn-glycerol-3-phosphate acyltransferase converts LPA into phosphatidic acid (PA or 1,2-diacyl-sn-glycerol 3-phosphate) by esterifying an acyl-group to the sn-2 position of the glycerol backbone. PA is then transferred to the inner mitochondrial membrane to continue cardiolipin synthesis. Fourth, magnesium-dependent phosphatidate cytidylyltransferase catalyzes the conversion of PA into CDP-diacylglycerol. Fifth, CDP-diacylglycerol--glycerol-3-phosphate 3-phosphatidyltransferase synthesizes phosphatidylglycerophosphate (PGP). Sixth, phosphatidylglycerophosphatase and protein-tyrosine phosphatase dephosphorylates PGP to form phosphatidylglycerol (PG). Last, cardiolipin synthase catalyzes the synthesis of cardiolipin by transferring a phosphatidyl group from a second CDP-diacylglycerol to PG. It requires a divalent metal cation cofactor. Newly synthesized cardiolipins undergo remodeling, a process carried out by the enzyme tafazzin. A mutated tafazzin gene disrupts this post-synthetic remodeling and causes Barth syndrome (BTHS), an X-linked human disease (PMID: 16973164). BTHS patients seem to lack acyl specificity and consequently, many potential cardiolipin species can exist (PMID: 16226238).

## Reactions
1. NADH + Dihydroxyacetone phosphate + Hydrogen Ion => NAD + Glycerol 3-phosphate; catalysed by Glycerol-3-phosphate dehydrogenase [NAD(+)], cytoplasmic (GPD1)
2. Isododecanoyl-CoA + Glycerol 3-phosphate => Coenzyme A + LPA(i-12:0/0:0); catalysed by Glycerol-3-phosphate acyltransferase 1, mitochondrial (GPAM)
3. LPA(i-12:0/0:0) + Anteisotridecanoyl-CoA => Coenzyme A + PA(i-12:0/a-13:0); catalysed by 1-acyl-sn-glycerol-3-phosphate acyltransferase epsilon (AGPAT5)
4. Cytidine triphosphate + PA(i-12:0/a-13:0) => CDP-DG(i-12:0/a-13:0) + Pyrophosphate; catalysed by Phosphatidate cytidylyltransferase 2 (CDS2); EC 2.7.7.41
5. CDP-DG(i-12:0/a-13:0) + Glycerol 3-phosphate => Cytidine monophosphate + PGP(i-12:0/a-13:0); catalysed by CDP-diacylglycerol--glycerol-3-phosphate 3-phosphatidyltransferase, mitochondrial (PGS1); EC 2.7.8.5
6. Water + PGP(i-12:0/a-13:0) => PG(i-12:0/a-13:0) + Phosphate; catalysed by Phosphatidylglycerophosphatase and protein-tyrosine phosphatase 1 (PTPMT1)
7. CDP-DG(18:2(9Z,11Z)/i-12:0) + PG(i-12:0/a-13:0) => Cytidine monophosphate + CL(i-12:0/a-13:0/18:2(9Z,11Z)/i-12:0); catalysed by Cardiolipin synthase (CRLS1)

## Linked pathways
Glycolysis via Dihydroxyacetone phosphate

## Proteins
Phosphatidate cytidylyltransferase 2 (CDS2, O95674); Cardiolipin synthase (CRLS1, Q9UJA2); CDP-diacylglycerol--glycerol-3-phosphate 3-phosphatidyltransferase, mitochondrial (PGS1, Q32NB8); Glycerol-3-phosphate acyltransferase 1, mitochondrial (GPAM, Q9HCL2); Glycerol-3-phosphate dehydrogenase [NAD(+)], cytoplasmic (GPD1, P21695); Phosphatidylglycerophosphatase and protein-tyrosine phosphatase 1 (PTPMT1, Q8WUK0); 1-acyl-sn-glycerol-3-phosphate acyltransferase epsilon (AGPAT5, Q9NUQ2)

## Metabolites
Anteisotridecanoyl-CoA; CDP-DG(18:2(9Z,11Z)/i-12:0); CDP-DG(i-12:0/a-13:0); CL(i-12:0/a-13:0/18:2(9Z,11Z)/i-12:0); Coenzyme A; Cytidine monophosphate; Cytidine triphosphate; Dihydroxyacetone phosphate; Glycerol 3-phosphate; Hydrogen Ion; Isododecanoyl-CoA; LPA(i-12:0/0:0); NAD; NADH; PA(i-12:0/a-13:0); PG(i-12:0/a-13:0); PGP(i-12:0/a-13:0); Phosphate; Pyrophosphate; Water

## References
PMID 16678169, PMID 21173190, PMID 22409430, PMID 18238778, PMID 16460752, PMID 24549054, PMID 7772607, PMID 14702039, PMID 17974005